Vitamin A metabolism in Enterococcus faecalis TX2141
Subsystem of AGORA2 Enterococcus faecalis TX2141, a genome-scale metabolic model of Enterococcus faecalis TX2141, version 2.01. It holds 5 reactions and 9 genes.

reaction | equation | compartment | EC | gene rule | PMID
BCDO: Beta-Carotene Dioxygenase | beta-carotene + O2 → 2 All-trans-Retinal | cytosol | 1.13.11.63, 1.14.99.36 | WP_002410862.1 | -
RDH1: Retinol Dehydrogenase (All-Trans) | NAD+ + All-trans-Retinol ⇌ H+ + NADH + All-trans-Retinal | cytosol | 1.1.1.1, 1.1.1.105 | WP_002409953.1 or WP_002411266.1 or HMPREF9495_RS08960 or HMPREF9495_RS05425 | -
RETI1: Retinol Isomerase (11-Cis) | All-trans-Retinol ⇌ 11-cis-retinol | cytosol | 5.2.1.7 | WP_002362045.1 or WP_002362847.1 | -
HMR_6671: Long-Chain-Alcohol O-Fatty-Acyltransferase | Palmitoyl-CoA (n-C16:0CoA) + 11-cis-retinol ⇌ 11-Cis-Retinyl-Palmitate + CoA | cytosol | 2.3.1.75, 2.3.1.76, 2.3.1.135 | WP_002355836.1 or HMPREF9495_RS12235 | -
RTNLAT: Acyl-CoA:retinol O-acyltransferase | Acyl coenzyme A + All-trans-Retinol ⇌ Retinyl Ester + CoA + H+ | cytosol | - | HMPREF9495_RS12235 or WP_002355836.1 | -